Pathway: Histidine metabolism - Streptomyces sp. CMC78
KEGG pathway stcm00340
Organism: Streptomyces sp. CMC78 (Prokaryotes > Bacteria > Actinomycetota > Streptomyces)
Genes are placed on KEGG's reference pathway by orthology. The organism may not use every step.
Only part of this genome's gene assignments is listed here.
Class: Metabolism > Amino acid metabolism

Histidine biosynthesis, PRPP => histidine (module M00026, complete in this genome)
1) 5-Phospho-alpha-D-ribose 1-diphosphate <=> 1-(5-Phospho-D-ribosyl)-ATP. 1-(5-Phospho-D-ribosyl)-ATP + Diphosphate <=> ATP + 5-Phospho-alpha-D-ribose 1-diphosphate (R01071, EC 2.4.2.17). Catalysed by ATP phosphoribosyltransferase: hisG (SCMC78_64610).
2) 1-(5-Phospho-D-ribosyl)-ATP => Phosphoribosyl-AMP. Reaction R04035.
3) Phosphoribosyl-AMP => 5-(5-Phospho-D-ribosylaminoformimino)-1-(5-phosphoribosyl)-imidazole-4-carboxamide. Phosphoribosyl-AMP + H2O <=> 5-(5-Phospho-D-ribosylaminoformimino)-1-(5-phosphoribosyl)-imidazole-4-carboxamide (R04037, EC 3.5.4.19). Catalysed by phosphoribosyl-AMP cyclohydrolase: hisI (SCMC78_57240).
4) 5-(5-Phospho-D-ribosylaminoformimino)-1-(5-phosphoribosyl)-imidazole-4-carboxamide => N-(5'-Phospho-D-1'-ribulosylformimino)-5-amino-1-(5''-phospho-D-ribosyl)-4-imidazolecarboxamide. Reaction R04640.
5) N-(5'-Phospho-D-1'-ribulosylformimino)-5-amino-1-(5''-phospho-D-ribosyl)-4-imidazolecarboxamide => D-erythro-1-(Imidazol-4-yl)glycerol 3-phosphate. N-(5'-Phospho-D-1'-ribulosylformimino)-5-amino-1-(5''-phospho-D-ribosyl)-4-imidazolecarboxamide + L-Glutamine <=> D-erythro-1-(Imidazol-4-yl)glycerol 3-phosphate + 1-(5'-Phosphoribosyl)-5-amino-4-imidazolecarboxamide + L-Glutamate (R04558, EC 4.3.2.10). Catalysed by imidazole glycerol-phosphate synthase subunit HisF: hisF (SCMC78_57170); imidazole glycerol-phosphate synthase subunit HisH: hisH (SCMC78_57140).
6) D-erythro-1-(Imidazol-4-yl)glycerol 3-phosphate => 3-(Imidazol-4-yl)-2-oxopropyl phosphate. Reaction R03457.
7) 3-(Imidazol-4-yl)-2-oxopropyl phosphate <=> L-Histidinol phosphate. Reaction R03243.
8) L-Histidinol phosphate => L-Histidinol. L-Histidinol phosphate + H2O <=> L-Histidinol + Orthophosphate (R03013, EC 3.1.3.15). Catalysed by histidinol-phosphatase: hisN (SCMC78_21310).
9) L-Histidinol => L-Histidinal. L-Histidinol + NAD+ <=> L-Histidinal + NADH + H+ (R03012, EC 1.1.1.23). Catalysed by histidinol dehydrogenase: hisD (SCMC78_57100).
10) L-Histidinal => L-Histidine. L-Histidinal + H2O + NAD+ <=> L-Histidine + NADH + H+ (R01163, EC 1.1.1.23). Catalysed by histidinol dehydrogenase: hisD.

Ergothioneine biosynthesis, bacteria, histidine => ergothioneine (module M01062, partly present)
1) L-Glutamate + L-Cysteine => gamma-L-Glutamyl-L-cysteine. ATP + L-Glutamate + L-Cysteine <=> ADP + Orthophosphate + gamma-L-Glutamyl-L-cysteine (R00894, EC 6.3.2.2). Catalysed by glutamate---cysteine ligase: egtA (SCMC78_04150).
2) New starting compound: L-Histidine => Hercynine. L-Histidine + 3 S-Adenosyl-L-methionine + H+ <=> Hercynine + 3 S-Adenosyl-L-homocysteine (R01169, EC 2.1.1.44). Catalysed by L-histidine Nalpha-methyltransferase: egtD (SCMC78_04180).
3) gamma-L-Glutamyl-L-cysteine + Hercynine => gamma-L-Glutamyl-S-(hercyn-2-yl)-L-cysteine S-oxide. Hercynine + gamma-L-Glutamyl-L-cysteine + Oxygen <=> gamma-L-Glutamyl-S-(hercyn-2-yl)-L-cysteine S-oxide + H2O (R11013, EC 1.14.99.50). Catalysed by gamma-glutamyl hercynylcysteine S-oxide synthase: egtB (SCMC78_04160).
4) gamma-L-Glutamyl-S-(hercyn-2-yl)-L-cysteine S-oxide => S-(Hercyn-2-yl)-L-cysteine S-oxide. gamma-L-Glutamyl-S-(hercyn-2-yl)-L-cysteine S-oxide + H2O <=> S-(Hercyn-2-yl)-L-cysteine S-oxide + L-Glutamate (R11021, EC 3.5.1.118). Catalysed by gamma-glutamyl hercynylcysteine S-oxide hydrolase: egtC (SCMC78_04170).
5) S-(Hercyn-2-yl)-L-cysteine S-oxide => Ergothioneine. Reaction R11023.

Further reactions
  4-Imidazolone-5-propanoate => N-Formimino-L-glutamate. 4-Imidazolone-5-propanoate + H2O <=> N-Formimino-L-glutamate (R02288, EC 3.5.2.7). Catalysed by imidazolonepropionase: hutI (SCMC78_46080).
  Imidazole-4-acetaldehyde => Imidazole-4-acetate. Imidazole-4-acetaldehyde + NAD+ + H2O <=> Imidazole-4-acetate + NADH + H+ (R04065, EC 1.2.1.3). Catalysed by aldehyde dehydrogenase (NAD+): SCMC78_24620, SCMC78_53970.

Modules complete in this genome
  Histidine biosynthesis, PRPP => histidine (M00026)
